Cardiolipin Biosynthesis CL(14:0/18:0/20:0/20:4(8Z,11Z,14Z,17Z)) (SMP0096740, PW097763)

Organism: Drosophila melanogaster
Category: Metabolic

Description:
Cardiolipin (CL) is an important component of the inner mitochondrial membrane where it constitutes about 20% of the total lipid composition. It is essential for the optimal function of numerous enzymes that are involved in mitochondrial energy metabolism (Wikipedia). Cardiolipin biosynthesis occurs mainly in the mitochondria, but there also exists an alternative synthesis route for CDP-diacylglycerol that takes place in the endoplasmic reticulum. This second route may supplement this pathway. All membrane-localized enzymes are coloured dark green in the image. First, dihydroxyacetone phosphate (or glycerone phosphate) from glycolysis is used by the cytosolic enzyme glycerol-3-phosphate dehydrogenase [NAD(+)] to synthesize sn-glycerol 3-phosphate. Second, the mitochondrial outer membrane enzyme glycerol-3-phosphate acyltransferase esterifies an acyl-group to the sn-1 position of sn-glycerol 3-phosphate to form 1-acyl-sn-glycerol 3-phosphate (lysophosphatidic acid or LPA). Third, the enzyme 1-acyl-sn-glycerol-3-phosphate acyltransferase converts LPA into phosphatidic acid (PA or 1,2-diacyl-sn-glycerol 3-phosphate) by esterifying an acyl-group to the sn-2 position of the glycerol backbone. PA is then transferred to the inner mitochondrial membrane to continue cardiolipin synthesis. Fourth, magnesium-dependent phosphatidate cytidylyltransferase catalyzes the conversion of PA into CDP-diacylglycerol. Fifth, CDP-diacylglycerol--glycerol-3-phosphate 3-phosphatidyltransferase synthesizes phosphatidylglycerophosphate (PGP). Sixth, phosphatidylglycerophosphatase and protein-tyrosine phosphatase dephosphorylates PGP to form phosphatidylglycerol (PG). Last, cardiolipin synthase catalyzes the synthesis of cardiolipin by transferring a phosphatidyl group from a second CDP-diacylglycerol to PG. It requires a divalent metal cation cofactor.

Proteins:
Phosphatidate cytidylyltransferase (CdsA-RA, B6IDT4); BcDNA.GH07066 (mino, Q9Y137); 1-acyl-sn-glycerol-3-phosphate acyltransferase (Agpat1, Q9VYJ4); Glycerol-3-phosphate dehydrogenase [NAD(+)], cytoplasmic (Gpdh, Q9VML0); CDP-diacylglycerol--glycerol-3-phosphate 3-phosphatidyltransferase (PL D, Q9VE36); Phosphatidylglycerophosphatase and protein-tyrosine phosphatase 1 (PTPMT1, Q9VCI6); Probable cardiolipin synthase (CMP-forming) (CLS, Q9VBN4)

Metabolites:
CDP-DG(14:0/18:0); CDP-DG(20:0/20:4(8Z,11Z,14Z,17Z)); CL(14:0/18:0/20:0/20:4(8Z,11Z,14Z,17Z)); Coenzyme A; Cytidine monophosphate; Cytidine triphosphate; Dihydroxyacetone phosphate; Glycerol 3-phosphate; Hydrogen Ion; LPA(14:0/0:0); NAD; NADH; PA(14:0/18:0); PG(14:0/18:0); PGP(14:0/18:0); Phosphate; Pyrophosphate; Stearoyl-CoA; Tetradecanoyl-CoA; Water

Reactions and transport:
1. NADH + Dihydroxyacetone phosphate + Hydrogen Ion => NAD + Glycerol 3-phosphate; enzyme: Glycerol-3-phosphate dehydrogenase [NAD(+)], cytoplasmic (Gpdh)
2. Tetradecanoyl-CoA + Glycerol 3-phosphate => Coenzyme A + LPA(14:0/0:0); enzyme: BcDNA.GH07066 (mino)
3. Stearoyl-CoA + LPA(14:0/0:0) => Coenzyme A + PA(14:0/18:0); enzyme: 1-acyl-sn-glycerol-3-phosphate acyltransferase (Agpat1)
4. Transport: PA(14:0/18:0) [Mitochondrial Outer Membrane] => PA(14:0/18:0) [Mitochondrial Inner Membrane]
5. Cytidine triphosphate + PA(14:0/18:0) => CDP-DG(14:0/18:0) + Pyrophosphate; enzyme: Phosphatidate cytidylyltransferase (CdsA-RA); EC 2.7.7.41
6. CDP-DG(14:0/18:0) + Glycerol 3-phosphate => Cytidine monophosphate + PGP(14:0/18:0); enzyme: CDP-diacylglycerol--glycerol-3-phosphate 3-phosphatidyltransferase (PL D); EC 2.7.8.5
7. Water + PGP(14:0/18:0) => PG(14:0/18:0) + Phosphate; enzyme: Phosphatidylglycerophosphatase and protein-tyrosine phosphatase 1 (PTPMT1)
8. CDP-DG(20:0/20:4(8Z,11Z,14Z,17Z)) + PG(14:0/18:0) => Cytidine monophosphate + CL(14:0/18:0/20:0/20:4(8Z,11Z,14Z,17Z)); enzyme: Probable cardiolipin synthase (CMP-forming) (CLS)

Linked pathways:
Glycolysis via Dihydroxyacetone phosphate